S-methyl-5-thio-alpha-D-ribose 1-phosphate degradation III in an organism or community that the file does not name
Subsystem of GCA_025148125.1 (dienerlab/2026_strain_course), a genome-scale metabolic model of an organism or community that the file does not name. It holds 3 reactions and 4 genes.

reaction | equation | compartment | EC | gene rule | PMID
O-acetyl-L-homoserine:methanethiol 3-amino-3-carboxypropyltransferase | MTTL + O-Acetyl-L-homoserine → H+ + L-Methionine + Acetate | cytosol | 2.5.1.49 | CP102267_1_1259 or CP102267_1_3334 or CP102267_1_949 | -
O-acetyl-L-homoserine:hydrogen sulfide S-(3-amino-3-carboxypropyl)transferase | O-Acetyl-L-homoserine + H2S → Acetate + Homocysteine | cytosol | 2.5.1.49 | CP102267_1_1259 or CP102267_1_3334 or CP102267_1_949 | -
O3-acetyl-L-serine:thiosulfate 2-amino-2-carboxyethyltransferase (reducing, L-cysteine-forming) | O-Acetyl-L-serine + H2S2O3 + trdrd → H+ + Acetate + L-Cysteine + Sulfite + trdox | cytosol | 2.5.1.49 | CP102267_1_1259 or CP102267_1_3334 or CP102267_1_3336 or CP102267_1_949 | -

Genes: CP102267_1_1259, CP102267_1_3334, CP102267_1_949, CP102267_1_3336